Cell wall biosynthesis in Pseudomonas putida B6 2
Subsystem of AGORA2 Pseudomonas putida B6 2, a genome-scale metabolic model of Pseudomonas putida B6 2, version 2.01. It holds 33 reactions and 26 genes.
Reactions are grouped by the subsystem they have in other AGORA2 strains.

- Ethanolamine -> Acetaldehyde + Ammonium in the cytoplasm. Ethanolamine ammonia-lyase (EC 4.3.1.7), encoded by KKK_RS03815 or KKK_RS02370 or KKK_RS03820 or KKK_RS02365.
- Acetyl-CoA + D-Glucosamine 1-phosphate -> N-Acetyl-D-glucosamine 1-phosphate + CoA + H+ in the cytoplasm. glucosamine-1-phosphate N-acetyltransferase (EC 2.3.1.157), encoded by 1081940.5.3_5_4.peg or 1081940.5.594_5_4.peg.
- ATP + Ammonium + Undecaprenyl-diphospho-N-acetylmuramoyl-(N-acetylglucosamine)-L-alanyl-D-glutamyl-L-lysyl-D-alanyl-D-alanine -> ADP + H+ + phosphate + Undecaprenyl-diphospho-N-acetylmuramoyl-(N-acetylglucosamine)-L-alanyl-D-glutaminyl-L-lysyl-D-alanyl-D-alanine in the cytoplasm. glutamine synthetase (uaaAgld) (EC 6.3.1.2), encoded by KKK_RS24325.
- Glycerol 3-phosphate + fa6coa,Iso-C16:0 CoA Isohexadecanoyl-CoA <-> 1-hexadecanoyl-sn-glycerol 3-phosphate + CoA in the cytoplasm. Hexadecanoyl(palmitoyl)-glycerol-3-phosphate O-acyltransferase, encoded by KKK_RS19980 or (KKK_RS01360 and KKK_RS18055).
- D-Glucosamine 1-phosphate <-> D-Glucosamine 6-phosphate in the cytoplasm. phosphoglucosamine mutase (EC 5.4.2.10), encoded by 1081940.5.5384_3.peg or 1081940.5.5636_3.peg.
- Glycerol 3-phosphate + Stearoyl-CoA (n-C18:0CoA) -> 1-octadecanoyl-sn-glycerol 3-phosphate + CoA in the cytoplasm. Stearoyl-glycerol-3-phosphate O-acyltransferase, encoded by KKK_RS19980 or (KKK_RS01360 and KKK_RS18055).
- Glycerol 3-phosphate + Tetradecanoyl-CoA (n-C14:0CoA) <-> 1-tetradecanoyl-sn-glycerol 3-phosphate + CoA in the cytoplasm. Tetradecanoyl-CoA(myristoyl)-glycerol-3-phosphate O-acyltransferase, encoded by KKK_RS19980 or (KKK_RS18055 and KKK_RS01360).
- dTDP-4-dehydro-6-deoxy-alpha-D-glucose(2-) -> dTDP-4-dehydro-6-deoxy-L-mannose(2-) in the cytoplasm. DTDP-4-Dehydrorhamnose 3, 5-Epimerase (EC 5.1.3.13), encoded by KKK_RS18710 or KKK_RS00520.
- Myristoyllipoteichoic acid (n=24), linked, unsubstituted + 24 UDP-N-acetyl-alpha-D-glucosamine(2-) <-> 24 H+ + Myristoyllipoteichoic acid (n=24), linked, N-acetyl-D-glucosamine + 24 UDP in the cytoplasm. myristoyl-lipoteichoic acid synthesis (n=24), linked, N-acetylglucosamine substituted (EC 2.7.8.-), encoded by KKK_RS18620.
- Palmitoyllipoteichoic acid (n=24), linked, unsubstituted + 24 UDP-N-acetyl-alpha-D-glucosamine(2-) <-> 24 H+ + Palmitoyllipoteichoic acid (n=24), linked, N-acetyl-D-glucosamine + 24 UDP in the cytoplasm. palmitoyl-lipoteichoic acid synthesis (n=24), linked, N-acetylglucosamine substituted (EC 2.7.8.-), encoded by KKK_RS18620.
- Stearoyllipoteichoic acid (n=24), linked, unsubstituted + 24 UDP-N-acetyl-alpha-D-glucosamine(2-) <-> 24 H+ + Stearoyllipoteichoic acid (n=24), linked, N-acetyl-D-glucosamine + 24 UDP in the cytoplasm. stearoyl-lipoteichoic acid synthesis (n=24), linked, N-acetylglucosamine substituted (EC 2.7.8.-), encoded by KKK_RS18620.
- Anteisopentadecanoyllipoteichoic acid (n=24), linked, unsubstituted + 24 UDP-N-acetyl-alpha-D-glucosamine(2-) <-> Anteisopentadecanoyllipoteichoic acid (n=24), linked, N-acetyl-D-glucosamine + 24 H+ + 24 UDP in the cytoplasm. anteisopentadecanoyl-lipoteichoic acid synthesis (n=24), linked, N-acetylglucosamine substituted (EC 2.7.8.-), encoded by KKK_RS18620.
- Anteisoheptadecanoyllipoteichoic acid (n=24), linked, unsubstituted + 24 UDP-N-acetyl-alpha-D-glucosamine(2-) <-> Anteisoheptadecanoyllipoteichoic acid (n=24), linked, N-acetyl-D-glucosamine + 24 H+ + 24 UDP in the cytoplasm. anteisoheptadecanoyl-lipoteichoic acid synthesis (n=24), linked, N-acetylglucosamine substituted (EC 2.7.8.-), encoded by KKK_RS18620.
- Isotetradecanoyllipoteichoic acid (n=24), linked, unsubstituted + 24 UDP-N-acetyl-alpha-D-glucosamine(2-) <-> 24 H+ + Isotetradecanoyllipoteichoic acid (n=24), linked, N-acetyl-D-glucosamine + 24 UDP in the cytoplasm. isotetradecanoyl-lipoteichoic acid synthesis (n=24), linked, N-acetylglucosamine substituted (EC 2.7.8.-), encoded by KKK_RS18620.
- Isopentadecanoyllipoteichoic acid (n=24), linked, unsubstituted + 24 UDP-N-acetyl-alpha-D-glucosamine(2-) <-> 24 H+ + Isopentadecanoyllipoteichoic acid (n=24), linked, N-acetyl-D-glucosamine + 24 UDP in the cytoplasm. isopentadecanoyl-lipoteichoic acid synthesis (n=24), linked, N-acetylglucosamine substituted (EC 2.7.8.-), encoded by KKK_RS18620.
- Isohexadecanoyllipoteichoic acid (n=24), linked, unsubstituted + 24 UDP-N-acetyl-alpha-D-glucosamine(2-) <-> 24 H+ + Isohexadecanoyllipoteichoic acid (n=24), linked, N-acetyl-D-glucosamine + 24 UDP in the cytoplasm. isohexadecanoyl-lipoteichoic acid synthesis (n=24), linked, N-acetylglucosamine substituted (EC 2.7.8.-), encoded by KKK_RS18620.
- Isoheptadecanoyllipoteichoic acid (n=24), linked, unsubstituted + 24 UDP-N-acetyl-alpha-D-glucosamine(2-) <-> 24 H+ + Isoheptadecanoyllipoteichoic acid (n=24), linked, N-acetyl-D-glucosamine + 24 UDP in the cytoplasm. isoheptadecanoyl-lipoteichoic acid synthesis (n=24), linked, N-acetylglucosamine substituted (EC 2.7.8.-), encoded by KKK_RS18620.
- H+ + NADPH + UDP-N-acetyl-3-O-(1-carboxyvinyl)-D-glucosamine -> NADP+ + UDP-N-acetylmuramate in the cytoplasm. UDP-N-acetylenolpyruvoylglucosamine reductase (EC 1.1.1.158), encoded by KKK_RS18095.
- L-alanine + ATP + UDP-N-acetylmuramate -> ADP + H+ + phosphate + UDP-N-acetylmuramoyl-L-alanine in the cytoplasm. UDP-N-acetylmuramoyl-L-alanine synthetase (EC 6.3.2.8), encoded by KKK_RS21550.
- ATP + D-Glutamate + UDP-N-acetylmuramoyl-L-alanine -> ADP + H+ + phosphate + UDP-N-acetylmuramoyl-L-alanyl-D-glutamate in the cytoplasm. UDP-N-acetylmuramoyl-L-alanyl-D-glutamate synthetase (EC 6.3.2.9), encoded by KKK_RS21565.
- meso-2,6-Diaminoheptanedioate + ATP + UDP-N-acetylmuramoyl-L-alanyl-D-glutamate -> ADP + H+ + phosphate + UDP-N-acetylmuramoyl-L-alanyl-D-gamma-glutamyl-meso-2,6-diaminopimelate in the cytoplasm. UDP-N-acetylmuramoyl-L-alanyl-D-glutamyl-meso-2,6-diaminopimelate synthetase (EC 6.3.2.13), encoded by KKK_RS21580.
- D-Alanyl-D-alanine + ATP + UDP-N-acetylmuramoyl-L-alanyl-D-gamma-glutamyl-meso-2,6-diaminopimelate -> ADP + H+ + phosphate + UDP-N-acetylmuramoyl-L-alanyl-D-glutamyl-meso-2,6-diaminopimeloyl-D-alanyl-D-alanine in the cytoplasm. UDP-N-acetylmuramoyl-L-alanyl-D-glutamyl-meso-2,6-diaminopimeloyl-D-alanyl-D-alanine synthetase (EC 6.3.2.15), no gene assigned.
- Undecaprenyl phosphate + UDP-N-acetylmuramoyl-L-alanyl-D-glutamyl-meso-2,6-diaminopimeloyl-D-alanyl-D-alanine -> Undecaprenyl-diphospho-N-acetylmuramoyl-L-alanyl-D-glutamyl-meso-2,6-diaminopimeloyl-D-alanyl-D-alanine + UMP in the cytoplasm. phospho-N-acetylmuramoyl-pentapeptide-transferase (meso-2,6-diaminopimelate) (EC 2.7.8.13), encoded by KKK_RS21570.
- UDP-N-acetyl-alpha-D-glucosamine(2-) + Undecaprenyl-diphospho-N-acetylmuramoyl-L-alanyl-D-glutamyl-meso-2,6-diaminopimeloyl-D-alanyl-D-alanine -> H+ + Undecaprenyl-diphospho-N-acetylmuramoyl-(N-acetylglucosamine)-L-ala-D-glu-meso-2,6-diaminopimeloyl-D-ala-D-ala + UDP in the cytoplasm. UDP-N-acetylglucosamine-N-acetylmuramyl-(pentapeptide)pyrophosphoryl-undecaprenol N-acetylglucosamine transferase (EC 2.4.1.227), encoded by KKK_RS21555.
- ATP + Ammonium + Undecaprenyl-diphospho-N-acetylmuramoyl-(N-acetylglucosamine)-L-ala-D-glu-meso-2,6-diaminopimeloyl-D-ala-D-ala -> ADP + H+ + phosphate + Undecaprenyl-diphospho-N-acetylmuramoyl-(N-acetylglucosamine)-L-alanyl-D-glutaminyl-meso-2,6-diaminopimeloyl-D-alanyl-D-alanine in the cytoplasm. glutamine synthetase (uaagmda) (EC 6.3.1.2), encoded by KKK_RS24325.
- Peptidoglycan polymer (n-1 subunits) + H+ + Undecaprenyl-diphospho-N-acetylmuramoyl-(N-acetylglucosamine)-L-ala-D-glu-meso-2,6-diaminopimeloyl-D-ala-D-ala -> Peptidoglycan polymer (n subunits) + CO2 + Undecaprenyl diphosphate in the cytoplasm. Peptidoglycan subunit synthesis, encoded by KKK_RS22375 or KKK_RS24505.
- H2O + Undecaprenyl diphosphate -> H+ + phosphate + Undecaprenyl phosphate in the cytoplasm. undecaprenyl-diphosphatase (EC 3.6.1.27), encoded by KKK_RS08445.
- UDP-N-acetyl-alpha-D-glucosamine(2-) + Undecaprenyl phosphate -> UMP + Undecaprenyl diphospho N-acetyl-glucosamine in the cytoplasm. UDP-N-acetylglucosamine:undecaprenylphosphate N-acetylglucosamine -1-phosphate transferase (EC 2.7.8.33), encoded by KKK_RS18620.
- UDP-N-acetylmuramoyl-L-alanyl-gamma-D-glutamyl-L-lysyl-D-alanyl-D-alanine + Undecaprenyl phosphate -> Undecaprenyl-diphospho-N-acetylmuramoyl-L-alanyl-gamma-D-glutamyl-L-lysyl-D-alanyl-D-alanine + UMP in the cytoplasm. phospho-N-acetylmuramoyl-pentapeptide-transferase (gamma-glutamate) (EC 2.7.8.13), encoded by KKK_RS21570.
- Undecaprenyl-diphospho-N-acetylmuramoyl-L-alanyl-gamma-D-glutamyl-L-lysyl-D-alanyl-D-alanine + UDP-N-acetyl-alpha-D-glucosamine(2-) -> H+ + Undecaprenyl-diphospho-N-acetylmuramoyl-(N-acetylglucosamine)-L-alanyl-gamma-D-glutamyl-L-lysyl-D-alanyl-D-alanine + UDP in the cytoplasm. UDP-N-acetylglucosamine-N-acetylmuramyl-(pentapeptide)pyrophosphoryl-undecaprenol N-acetylglucosamine transferase (EC 2.4.1.227), encoded by KKK_RS21555.
- ATP + Ammonium + Undecaprenyl-diphospho-N-acetylmuramoyl-(N-acetylglucosamine)-L-alanyl-gamma-D-glutamyl-L-lysyl-D-alanyl-D-alanine -> ADP + H+ + phosphate + Undecaprenyl-diphospho-N-acetylmuramoyl-(N-acetylglucosamine)-L-alanyl-D-isoglutaminyl-L-lysyl-D-alanyl-D-alanine in the cytoplasm. glutamine synthetase (uaaGgla) (EC 6.3.1.2), encoded by KKK_RS24325.
- Farnesyl diphosphate + 8 Isopentenyl diphosphate -> 8 Diphosphate + Undecaprenyl diphosphate in the cytoplasm. Undecaprenyl diphosphate synthase (EC 2.5.1.31), encoded by KKK_RS19880.
- 2-Octaprenyl-6-methoxy-1,4-benzoquinone + S-Adenosyl-L-methionine -> 2-Octaprenyl-3-methyl-6-methoxy-1,4-benzoquinone + S-Adenosyl-L-homocysteine + H+ in the cytoplasm. URFGTT (EC 2.1.1.-), encoded by 1081940.5.5037_13.peg.